One subsystem of AGORA2 Escherichia coli 2735000, a genome-scale metabolic model of Escherichia coli 2735000, version 2.01: 35 reactions and 41 genes.

1. 3-hydroxycinnamate hydroxylase, EC 1.14.13.-
   3-hydroxycinnamic acid + proton + Nicotinamide adenine dinucleotide - reduced + O2 → 2,3-dihydroxicinnamic acid + Water + Nicotinamide adenine dinucleotide  (cytosol)
   Genes: EC2735000_RS01700

2. 2,3-dihydroxycinnamate 1,2-dioxygenase, EC 1.13.11.16
   2,3-dihydroxicinnamic acid + O2 → proton + 2-hydroxy-6-ketononatrienedioate  (cytosol)
   Genes: EC2735000_RS01705

3. 2-hydroxy-6-ketononotrienedioate hydrolase, EC 3.7.1.14
   Water + 2-hydroxy-6-ketononatrienedioate → Fumarate + proton + 2-Oxopent-4-enoate  (cytosol)
   Genes: EC2735000_RS01710

4. 2-oxopent-4-enoate hydratase, EC 4.2.1.80
   Water + 2-Oxopent-4-enoate → 4-Hydroxy-2-oxopentanoate  (cytosol)
   Genes: WP_000160724.1 or EC2735000_RS01715

5. 4-hydroxy-2-oxopentanoate aldolase, EC 4.1.3.39
   4-Hydroxy-2-oxopentanoate → Acetaldehyde + Pyruvate  (cytosol)
   Genes: (EC2735000_RS01725 or WP_001013499.1) or (EC2735000_RS01725 or WP_001013499.1)

6. 3-(3-hydroxy-phenyl)propionate hydroxylase, EC 1.14.13.-
   3-(3-hydroxy-phenyl)propionate + proton + Nicotinamide adenine dinucleotide - reduced + O2 → 3-(2,3-Dihydroxyphenyl)propanoate + Water + Nicotinamide adenine dinucleotide  (cytosol)
   Genes: EC2735000_RS01700

7. 2,3-dihydroxypheylpropionate 1,2-dioxygenase, EC 1.13.11.16
   3-(2,3-Dihydroxyphenyl)propanoate + O2 → proton + 2-Hydroxy-6-oxonona-2,4-diene-1,9-dioate  (cytosol)
   Genes: EC2735000_RS01705

8. 2-hydroxy-6-ketonona-2,4-dienedioic acid hydrolase, EC 3.7.1.-
   Water + 2-Hydroxy-6-oxonona-2,4-diene-1,9-dioate → proton + 2-Oxopent-4-enoate + Succinate  (cytosol)
   Genes: EC2735000_RS01710

9. Cinnamate dioxygenase, EC 1.14.12.19, 1.14.12.-
   trans-Cinnamate + proton + Nicotinamide adenine dinucleotide - reduced + O2 → cis-3-(3-carboxyethenyl)-3,5-cyclohexadiene-1,2-diol + Nicotinamide adenine dinucleotide  (cytosol)
   Genes: EC2735000_RS13860 or EC2735000_RS13865

10. 2,3-dihydroxycinnamate dehydrogenase, EC 1.3.1.87
   cis-3-(3-carboxyethenyl)-3,5-cyclohexadiene-1,2-diol + Nicotinamide adenine dinucleotide → 2,3-dihydroxicinnamic acid + proton + Nicotinamide adenine dinucleotide - reduced  (cytosol)
   Genes: EC2735000_RS13875

11. 3-deoxy-D-arabino-heptulosonate 7-phosphate synthetase, EC 4.1.2.15
   D-Erythrose 4-phosphate + Water + Phosphoenolpyruvate → 2-Dehydro-3-deoxy-D-arabino-heptonate 7-phosphate + hydrogenphosphate  (cytosol)
   Genes: unknown gene and (EC2735000_RS03775 or EC2735000_RS09490 or EC2735000_RS14305) and unknown gene

12. 3-dehydroquinate synthase, EC 4.2.3.4
   2-Dehydro-3-deoxy-D-arabino-heptonate 7-phosphate → 3-Dehydroquinate + hydrogenphosphate  (cytosol)
   Genes: WP_000439850.1 or EC2735000_RS19065

13. 3-dehydroquinate dehydratase, irreversible, EC 4.2.1.10
   3-Dehydroquinate → 3-Dehydroshikimate + Water  (cytosol)
   Genes: EC2735000_RS09425

14. shikimate dehydrogenase, EC 1.1.1.25
   3-Dehydroshikimate + proton + Nicotinamide adenine dinucleotide phosphate - reduced ⇌ Nicotinamide adenine dinucleotide phosphate + Shikimate  (cytosol)
   Genes: EC2735000_RS18780 or EC2735000_RS09420 or WP_000451211.1 or WP_000383460.1

15. shikimate:NAD+ 3-oxidoreductase
   Nicotinamide adenine dinucleotide + Shikimate ⇌ 3-Dehydroshikimate + proton + Nicotinamide adenine dinucleotide - reduced  (cytosol)
   Genes: WP_000383460.1

16. shikimate kinase, EC 2.7.1.71
   ATP + Shikimate → ADP + proton + Shikimate 5-phosphate  (cytosol)
   Genes: 1116008.3.3697_1.peg

17. 3-phosphoshikimate 1-carboxyvinyltransferase, EC 2.5.1.19
   Phosphoenolpyruvate + Shikimate 5-phosphate ⇌ 5-O-(1-Carboxyvinyl)-3-phosphoshikimate + hydrogenphosphate  (cytosol)
   Genes: 1116008.3.991_6.peg

18. chorismate synthase, EC 4.2.3.5
   5-O-(1-Carboxyvinyl)-3-phosphoshikimate → chorismate + hydrogenphosphate  (cytosol)
   Genes: 1116008.3.2511_9.peg

19. chorismate mutase, EC 5.4.99.5
   chorismate → Prephenate  (cytosol)
   Genes: 1116008.3.2771_10_13.peg or 1116008.3.2772_10_23.peg or 1116008.3.446_10.peg

20. L-arogenate aminotransferase
   L-Arogenate + 2-Oxoglutarate ⇌ L-glutamate + Prephenate  (cytosol)
   Genes: EC2735000_RS17680 or WP_001709298.1

21. 3,4-Dihydroxy-L-phenylalanine:2-oxoglutarate aminotransferase
   2 L-dopa + 2 2-Oxoglutarate ⇌ 2 3-(4-hydroxyphenyl)pyruvate + 2 L-glutamate + O2  (cytosol)
   Genes: WP_000057127.1

22. Phenylalanine Transaminase, EC 2.6.1.1, 2.6.1.42, 2.6.1.5, 2.6.1.57, 2.6.1.58, 2.6.1.9
   2-Oxoglutarate + L-phenylalanine ⇌ L-glutamate + keto-phenylpyruvate  (cytosol)
   Genes: 1116008.3.1020_21.peg or 1116008.3.2194_20.peg or 1116008.3.4440_16.peg or 1116008.3.4733_21.peg

23. Phenylpyruvate:Oxygen Oxidoreductase (Hydroxylating, Decarboxylating), EC 1.13.11.27
   O2 + keto-phenylpyruvate → 2-Hydroxyphenylacetate + Carbon dioxide  (cytosol)
   Genes: EC2735000_RS23765 or EC2735000_RS23765

24. L-arogenate:2-oxoglutarate aminotransferase, EC 2.6.1.57
   L-Arogenate + Oxaloacetate ⇌ L-aspartate + Prephenate  (cytosol)
   Genes: 1116008.3.1020_21.peg or 1116008.3.2194_20.peg or 1116008.3.4440_16.peg or 1116008.3.4733_21.peg

25. prephenate dehydratase, EC 4.2.1.51
   proton + Prephenate → Carbon dioxide + Water + keto-phenylpyruvate  (cytosol)
   Genes: 1116008.3.2771_10_13.peg

26. L-quinate:NADP+ 3-oxidoreductase
   Nicotinamide adenine dinucleotide phosphate + Quinate ⇌ 3-Dehydroquinate + proton + Nicotinamide adenine dinucleotide phosphate - reduced  (cytosol)
   Genes: WP_000383460.1

27. Quinate:NAD+ 5-oxidoreductase
   Nicotinamide adenine dinucleotide + Quinate ⇌ 3-Dehydroquinate + proton + Nicotinamide adenine dinucleotide - reduced  (cytosol)
   Genes: WP_000383460.1

28. Melilotate 3-monooxygenase, EC 1.14.13.4
   proton + Melilotate + Nicotinamide adenine dinucleotide - reduced + O2 → 3-(2,3-Dihydroxyphenyl)propanoate + Water + Nicotinamide adenine dinucleotide  (cytosol)
   Genes: EC2735000_RS01700

29. L-Phenylalanine Carboxy-Lyase, EC 4.1.1.28, 4.1.1.53
   proton + L-phenylalanine → Carbon dioxide + 2-phenylethanamine  (cytosol)
   Genes: WP_001388743.1 or EC2735000_RS22380

30. Phenylpropanoate Dioxygenase, EC 1.14.12.19
   proton + Nicotinamide adenine dinucleotide - reduced + O2 + Phenylpropanoate → cis-3-(3-carboxyethyl)-3,5-cyclohexadiene-1,2-diol + Nicotinamide adenine dinucleotide  (cytosol)
   Genes: EC2735000_RS13860 or EC2735000_RS13865 or (EC2735000_RS13870 and EC2735000_RS13880)

31. 2,3-dihydroxyphenylpropionate dehydrogenase, EC 1.3.1.87
   cis-3-(3-carboxyethyl)-3,5-cyclohexadiene-1,2-diol + Nicotinamide adenine dinucleotide → 3-(2,3-Dihydroxyphenyl)propanoate + proton + Nicotinamide adenine dinucleotide - reduced  (cytosol)
   Genes: EC2735000_RS13875

32. Phenylacetaldehyde:NAD+ Oxidoreductase Phenylalanine Metabolism Styrene Degradation, EC 1.2.1.5
   Water + Nicotinamide adenine dinucleotide + phenylacetaldehyde → 2 proton + Nicotinamide adenine dinucleotide - reduced + phenylacetate  (cytosol)
   Genes: EC2735000_RS07865 or WP_001494167.1

33. Phenylacetate Coenzyme A Ligase, EC 6.2.1.30
   ATP + Coenzyme A + phenylacetate → AMP + phenylacetyl-CoA(4-) + Diphosphate  (cytosol)
   Genes: EC2735000_RS07930

34. predicted multicomponent oxygenase/reductase subunit for phenylacetic acid degradation, EC 1.14.13.149
   Water + O2 + phenylacetyl-CoA(4-) → cis-dihydrodiol derivative of phenylacetyl-CoA  (cytosol)

35. Beta-ketoadipyl-CoA thiolase, EC 2.3.1.16
   Coenzyme A + cis-dihydrodiol derivative of phenylacetyl-CoA + Water → Acetyl-CoA + 3-hydroxyadipyl-CoA  (cytosol)

Subsystem: Phenylalanine metabolism